A KEGG organism pathway
Organism: Polynucleobacter necessarius (Prokaryotes > Bacteria > Betaproteobacteria > Polynucleobacter)
Genes are placed on KEGG's reference pathway by orthology. The organism may not use every step.
Only part of this genome's gene assignments is listed here.

## Reaction sequence 1
(1) D-Fructose 6-phosphate => D-Glucosamine 6-phosphate. L-Glutamine + D-Fructose 6-phosphate <=> L-Glutamate + D-Glucosamine 6-phosphate (R00768, EC 2.6.1.16). Catalysed by glutamine---fructose-6-phosphate transaminase (isomerizing): Pnec_1706.
(2) D-Glucosamine 6-phosphate => alpha-D-Glucosamine 1-phosphate. alpha-D-Glucosamine 1-phosphate <=> D-Glucosamine 6-phosphate (R02060, EC 5.4.2.10). Catalysed by phosphoglucosamine mutase: Pnec_0856.
(3) alpha-D-Glucosamine 1-phosphate => N-Acetyl-alpha-D-glucosamine 1-phosphate. Acetyl-CoA + alpha-D-Glucosamine 1-phosphate <=> CoA + N-Acetyl-alpha-D-glucosamine 1-phosphate (R05332, EC 2.3.1.157). Catalysed by bifunctional UDP-N-acetylglucosamine pyrophosphorylase / glucosamine-1-phosphate N-acetyltransferase: Pnec_1707.
(4) N-Acetyl-alpha-D-glucosamine 1-phosphate => UDP-N-acetyl-alpha-D-glucosamine. UTP + N-Acetyl-alpha-D-glucosamine 1-phosphate <=> Diphosphate + UDP-N-acetyl-alpha-D-glucosamine (R00416, EC 2.7.7.23). Catalysed by bifunctional UDP-N-acetylglucosamine pyrophosphorylase / glucosamine-1-phosphate N-acetyltransferase: Pnec_1707.
(5) UDP-N-acetyl-alpha-D-glucosamine => UDP-N-acetyl-3-(1-carboxyvinyl)-D-glucosamine. Phosphoenolpyruvate + UDP-N-acetyl-alpha-D-glucosamine <=> UDP-N-acetyl-3-(1-carboxyvinyl)-D-glucosamine + Orthophosphate (R00660, EC 2.5.1.7). Catalysed by UDP-N-acetylglucosamine 1-carboxyvinyltransferase: Pnec_0104.
(6) UDP-N-acetyl-3-(1-carboxyvinyl)-D-glucosamine => UDP-N-acetylmuramate. UDP-N-acetylmuramate + NAD+ <=> UDP-N-acetyl-3-(1-carboxyvinyl)-D-glucosamine + NADH + H+ (R03191, EC 1.3.1.98). Catalysed by UDP-N-acetylmuramate dehydrogenase: Pnec_0317. Alternatively: UDP-N-acetylmuramate + NADP+ <=> UDP-N-acetyl-3-(1-carboxyvinyl)-D-glucosamine + NADPH + H+ (R03192, EC 1.3.1.98). Catalysed by UDP-N-acetylmuramate dehydrogenase: Pnec_0317.

## Reaction sequence 2
(1) Sedoheptulose 7-phosphate <=> D-glycero-beta-D-manno-Heptose 7-phosphate (R05645, EC 5.3.1.28). Catalysed by D-sedoheptulose 7-phosphate isomerase: Pnec_0031.
(2) D-glycero-beta-D-manno-Heptose 7-phosphate => D-glycero-beta-D-manno-Heptose 1,7-bisphosphate. ATP + D-glycero-beta-D-manno-Heptose 7-phosphate <=> ADP + D-glycero-beta-D-manno-Heptose 1,7-bisphosphate (R05646, EC 2.7.1.167). Catalysed by D-glycero-beta-D-manno-heptose-7-phosphate kinase: Pnec_1304.
(3) D-glycero-beta-D-manno-Heptose 1,7-bisphosphate => D-glycero-beta-D-manno-Heptose 1-phosphate. D-glycero-beta-D-manno-Heptose 1,7-bisphosphate + H2O <=> D-glycero-beta-D-manno-Heptose 1-phosphate + Orthophosphate (R05647, EC 3.1.3.82). Catalysed by D-glycero-D-manno-heptose 1,7-bisphosphate phosphatase: Pnec_1569.
(4) D-glycero-beta-D-manno-Heptose 1-phosphate => ADP-D-glycero-beta-D-manno-heptose. ATP + D-glycero-beta-D-manno-Heptose 1-phosphate <=> Diphosphate + ADP-D-glycero-beta-D-manno-heptose (R05644, EC 2.7.7.70). Catalysed by D-glycero-beta-D-manno-heptose 1-phosphate adenylyltransferase: Pnec_1676.
(5) ADP-D-glycero-beta-D-manno-heptose <=> ADP-L-glycero-beta-D-manno-heptose (R05176, EC 5.1.3.20). Catalysed by ADP-L-glycero-D-manno-heptose 6-epimerase: Pnec_1303.

## Reaction sequence 3
(1) D-Ribulose 5-phosphate => D-Arabinose 5-phosphate. D-Arabinose 5-phosphate <=> D-Ribulose 5-phosphate (R01530, EC 5.3.1.13). Catalysed by arabinose-5-phosphate isomerase: Pnec_1612.
(2) D-Arabinose 5-phosphate => 3-Deoxy-D-manno-octulosonate 8-phosphate. 3-Deoxy-D-manno-octulosonate 8-phosphate + Orthophosphate <=> Phosphoenolpyruvate + D-Arabinose 5-phosphate + H2O (R03254, EC 2.5.1.55). Catalysed by 2-dehydro-3-deoxyphosphooctonate aldolase (KDO 8-P synthase): Pnec_0898.
(3) 3-Deoxy-D-manno-octulosonate 8-phosphate => 3-Deoxy-D-manno-octulosonate. 3-Deoxy-D-manno-octulosonate 8-phosphate + H2O <=> 3-Deoxy-D-manno-octulosonate + Orthophosphate (R03350, EC 3.1.3.45). Catalysed by 3-deoxy-D-manno-octulosonate 8-phosphate phosphatase (KDO 8-P phosphatase): Pnec_1613.
(4) 3-Deoxy-D-manno-octulosonate => CMP-3-deoxy-D-manno-octulosonate. CTP + 3-Deoxy-D-manno-octulosonate <=> Diphosphate + CMP-3-deoxy-D-manno-octulosonate (R03351, EC 2.7.7.38). Catalysed by 3-deoxy-manno-octulosonate cytidylyltransferase (CMP-KDO synthetase): Pnec_0310.

## Reaction sequence 4
(1) D-Glucose 1-phosphate => dTDP-glucose. dTTP + D-Glucose 1-phosphate <=> Diphosphate + dTDP-glucose (R02328, EC 2.7.7.24). Catalysed by glucose-1-phosphate thymidylyltransferase: Pnec_0279.
(2) dTDP-glucose => dTDP-4-oxo-6-deoxy-D-glucose. dTDP-glucose <=> dTDP-4-oxo-6-deoxy-D-glucose + H2O (R06513, EC 4.2.1.46). Catalysed by dTDP-glucose 4,6-dehydratase: Pnec_0277.
(3) dTDP-4-oxo-6-deoxy-D-glucose <=> dTDP-4-dehydro-beta-L-rhamnose (R06514, EC 5.1.3.13). Catalysed by dTDP-4-dehydrorhamnose 3,5-epimerase: Pnec_0280.
(4) dTDP-4-dehydro-beta-L-rhamnose => dTDP-L-rhamnose. dTDP-L-rhamnose + NADP+ <=> dTDP-4-dehydro-beta-L-rhamnose + NADPH + H+ (R02777, EC 1.1.1.133). Catalysed by dTDP-4-dehydrorhamnose reductase: Pnec_0278.

## Reaction sequence 5
(1) D-Fructose 6-phosphate <=> D-Mannose 6-phosphate. D-Mannose 6-phosphate <=> D-Fructose 6-phosphate (R00772, EC 5.3.1.8). Catalysed by mannose-1-phosphate guanylyltransferase / mannose-6-phosphate isomerase: Pnec_0330.
(2) D-Mannose 6-phosphate <=> D-Mannose 1-phosphate (R01818, EC 5.4.2.8). Catalysed by phosphomannomutase / phosphoglucomutase: Pnec_0781.
(3) D-Mannose 1-phosphate => GDP-mannose. GTP + D-Mannose 1-phosphate <=> Diphosphate + GDP-mannose (R00885, EC 2.7.7.13). Catalysed by mannose-1-phosphate guanylyltransferase / mannose-6-phosphate isomerase: Pnec_0330.

## Reaction sequence 6 (genes listed for only part of it)
(1) D-Glucose 1-phosphate => CDP-glucose. CTP + D-Glucose 1-phosphate <=> Diphosphate + CDP-glucose (R00956, EC 2.7.7.33). Catalysed by glucose-1-phosphate cytidylyltransferase: Pnec_0331.
(2) CDP-glucose => CDP-4-dehydro-6-deoxy-D-glucose. CDP-glucose <=> CDP-4-dehydro-6-deoxy-D-glucose + H2O (R02426, EC 4.2.1.45). Catalysed by CDP-glucose 4,6-dehydratase: Pnec_0332.
(3) CDP-4-dehydro-6-deoxy-D-glucose => CDP-4-dehydro-3,6-dideoxy-D-glucose. CDP-4-dehydro-3,6-dideoxy-D-glucose + NAD+ + H2O <=> CDP-4-dehydro-6-deoxy-D-glucose + NADH + H+ (R03391, EC 1.17.1.1). Catalysed by CDP-4-dehydro-6-deoxyglucose reductase, E3: Pnec_1442. Alternatively: CDP-4-dehydro-3,6-dideoxy-D-glucose + NADP+ + H2O <=> CDP-4-dehydro-6-deoxy-D-glucose + NADPH + H+ (R03392, EC 1.17.1.1). Catalysed by CDP-4-dehydro-6-deoxyglucose reductase, E3: Pnec_1442.
(4) CDP-4-dehydro-3,6-dideoxy-D-glucose => CDP-abequose. Reaction R08711.

## Reaction sequence 7 (genes listed for only part of it)
(1) 1,6-Anhydro-N-acetyl-beta-muramate => N-Acetylmuramic acid 6-phosphate. ATP + 1,6-Anhydro-N-acetyl-beta-muramate + H2O <=> ADP + N-Acetylmuramic acid 6-phosphate (R12755, EC 2.7.1.170). Catalysed by anhydro-N-acetylmuramic acid kinase: Pnec_1586.
(2) N-Acetylmuramic acid 6-phosphate => N-Acetylmuramate. Reaction R11785.
(3) N-Acetylmuramate => N-Acetylmuramic acid alpha-1-phosphate. N-Acetylmuramate + ATP <=> N-Acetylmuramic acid alpha-1-phosphate + ADP (R11024, EC 2.7.1.221). Catalysed by N-acetylmuramate 1-kinase: Pnec_1575.
(4) N-Acetylmuramic acid alpha-1-phosphate => UDP-N-acetylmuramate. N-Acetylmuramic acid alpha-1-phosphate + UTP <=> UDP-N-acetylmuramate + Diphosphate (R11025, EC 2.7.7.99). Catalysed by N-acetyl-alpha-D-muramate 1-phosphate uridylyltransferase: Pnec_1576.

## Reaction sequence 8 (genes listed for only part of it)
(1) alpha-D-Glucose => alpha-D-Glucose 6-phosphate. Reaction R01786 or R02189.
(2) alpha-D-Glucose 6-phosphate => D-Glucose 1-phosphate. D-Glucose 1-phosphate <=> alpha-D-Glucose 6-phosphate (R00959, EC 5.4.2.2). Catalysed by phosphomannomutase / phosphoglucomutase: Pnec_0781.
(3) D-Glucose 1-phosphate => UDP-glucose. UTP + D-Glucose 1-phosphate <=> Diphosphate + UDP-glucose (R00289, EC 2.7.7.9). Catalysed by UTP--glucose-1-phosphate uridylyltransferase: Pnec_1435.

## Reaction sequence 9 (genes listed for only part of it)
(1) Sedoheptulose 7-phosphate <=> D-glycero-alpha-D-manno-Heptose 7-phosphate (R09769, EC 5.3.1.28). Catalysed by D-sedoheptulose 7-phosphate isomerase: Pnec_0031.
(2) D-glycero-alpha-D-manno-Heptose 7-phosphate => D-glycero-alpha-D-manno-Heptose 1,7-bisphosphate. Reaction R09770.
(3) D-glycero-alpha-D-manno-Heptose 1,7-bisphosphate => D-glycero-alpha-D-manno-Heptose 1-phosphate. D-glycero-alpha-D-manno-Heptose 1,7-bisphosphate + H2O <=> D-glycero-alpha-D-manno-Heptose 1-phosphate + Orthophosphate (R09771, EC 3.1.3.83). Catalysed by D-glycero-D-manno-heptose 1,7-bisphosphate phosphatase: Pnec_1569.
(4) D-glycero-alpha-D-manno-Heptose 1-phosphate => GDP-D-glycero-alpha-D-manno-heptose. Reaction R09772.

## Reaction sequence 10 (genes listed for only part of it)
(1) UDP-glucose => UDP-glucuronate. UDP-glucose + H2O + 2 NAD+ <=> UDP-glucuronate + 2 NADH + 2 H+ (R00286, EC 1.1.1.22). Catalysed by UDPglucose 6-dehydrogenase: Pnec_1305.
(2) UDP-glucuronate => UDP-D-xylose. UDP-glucuronate <=> UDP-D-xylose + CO2 (R01384, EC 4.1.1.35). Catalysed by UDP-glucuronate decarboxylase: Pnec_0336.
(3) UDP-D-xylose <=> UDP-L-arabinose. Reaction R01473.

## Further reactions
  alpha-D-Glucose 6-phosphate <=> D-Fructose 6-phosphate (R13199, EC 5.3.1.9). Catalysed by glucose-6-phosphate isomerase: Pnec_0782.
  N-Acetyl-D-glucosamine => N-Acetyl-alpha-D-glucosamine 1-phosphate. N-Acetyl-D-glucosamine + ATP <=> N-Acetyl-alpha-D-glucosamine 1-phosphate + ADP (R08968, EC 2.7.1.162, 2.7.1.-). Catalysed by N-acetylmuramate 1-kinase: Pnec_1575.

The pathway described above: Biosynthesis of nucleotide sugars - Polynucleobacter necessarius
KEGG pathway pne01250
Class: Pathway map

## Modules complete in this genome
  CMP-KDO biosynthesis, ribulose-5P => CMP-KDO (M00063)
  ADP-LDmanHep biosynthesis, sedoheptulose-7P => ADP-LDmanHep (M00064)
  dTDP-L-Rha biosynthesis, Glc-1P => dTDP-L-Rha (M00793)
  UDP-GlcNAc biosynthesis, prokaryotes, Fru-6P => UDP-GlcNAc (M00909)
  UDP-MurNAc biosynthesis, Fru-6P => UDP-MurNAc (M00995)
  GDP-Man biosynthesis, Fru-6P => GDP-Man (M01000)
